SRR9205623.asm1 (Gibbons-Lab/2021_microbiome_course_data): Amino acid metabolism: Valine, Leucine and Isoleucine biosynthesis
Organism: an organism or community that the file does not name
3 reactions and 2 genes.
The model file names no subsystems; reactions are grouped by the subsystem or pathway that their identifiers have in BiGG, VMH, KEGG or MetaCyc, so a group may be only a fragment of its pathway.

1. Acetolactate synthase (step 2)
   2-(alpha-Hydroxyethyl)thiamine diphosphate + Pyruvate => (S)-2-Acetolactate + Thiamine diphosphate  (cytosol)
   Genes: k141_64_30

2. Ketol-acid reductoisomerase
   (S)-2-Aceto-2-hydroxybutanoate => (R)-3-Hydroxy-3-methyl-2-oxopentanoate  (cytosol)
   Genes: k141_64_28

3. Ketol-acid reductoisomerase, (R)-2,3-Dihydroxy-3-methylpentanoate forming
   (R)-3-Hydroxy-3-methyl-2-oxopentanoate + H+ + NADPH => (R)-2,3-Dihydroxy-3-methylpentanoate + NADP+  (cytosol)
   Genes: k141_64_28

Genes: k141_64_30, k141_64_28